Latilactobacillus_curvatus_ELA214062__testmultiplegenomes.RAST.fbamodel (TheMEMOLab/SalmonMicrobialGenomeAtlas_SMGA): Glyoxylate and dicarboxylate metabolism
Organism: Latilactobacillus curvatus
4 reactions and 4 genes.
The model file names no subsystems; reactions are grouped by the subsystem or pathway that their identifiers have in BiGG, VMH, KEGG or MetaCyc, so a group may be only a fragment of its pathway.

reaction | equation | compartment | EC | gene rule | PMID
rxn00006_c0: hydrogen-peroxide:hydrogen-peroxide oxidoreductase | 2 H2O + O2 → 2 H2O2 | cytosol_0 | 1.11.1.21, 1.11.1.6 | Latilactobacillus_curvatus_ELA214062__testmultiplegenomes.RAST.CDS.1124 or Latilactobacillus_curvatus_ELA214062__testmultiplegenomes.RAST.CDS.1125 | -
rxn01280_c0: Glycerate NAD plus oxidoreductase | NAD + Glycerate ⇌ NADH + H+ + Tartronate semialdehyde | cytosol_0 | 1.1.1.60 | Latilactobacillus_curvatus_ELA214062__testmultiplegenomes.RAST.CDS.1459 | -
rxn01281_c0: Glycerate NADP plus oxidoreductase | NADP + Glycerate ⇌ NADPH + H+ + Tartronate semialdehyde | cytosol_0 | 1.1.1.60 | Latilactobacillus_curvatus_ELA214062__testmultiplegenomes.RAST.CDS.1459 | -
rxn00980_c0: 2-Phosphoglycolate phosphohydrolase | H2O + 2-Phosphoglycolate → Phosphate + Glycolate | cytosol_0 | 3.1.3.18 | Latilactobacillus_curvatus_ELA214062__testmultiplegenomes.RAST.CDS.728 | -

Genes: Latilactobacillus_curvatus_ELA214062__testmultiplegenomes.RAST.CDS.1124, Latilactobacillus_curvatus_ELA214062__testmultiplegenomes.RAST.CDS.1125, Latilactobacillus_curvatus_ELA214062__testmultiplegenomes.RAST.CDS.1459, Latilactobacillus_curvatus_ELA214062__testmultiplegenomes.RAST.CDS.728